One subsystem of bin2.fa_assembly.RAST.mdl (vicru93/Community-scale-metabolic-modelling-in-AD), a genome-scale metabolic model of an organism or community that the file does not name: 4 reactions and 5 genes.
The model file names no subsystems; reactions are grouped by the subsystem or pathway that their identifiers have in BiGG, VMH, KEGG or MetaCyc, so a group may be only a fragment of its pathway.

1. D-Fructose 1-phosphate D-glyceraldehyde-3-phosphate-lyase, EC 4.1.2.13
   D-fructose-1-phosphate <-> Glycerone-phosphate + D-Glyceraldehyde  (cytosol)
   Genes: bin2.fa_assembly.RAST.CDS.2589 and bin2.fa_assembly.RAST.CDS.2589_mRNA

2. D-Mannose 6-phosphate 1,6-phosphomutase, EC 5.4.2.8
   D-mannose-6-phosphate <-> D-Mannose1-phosphate  (cytosol)
   Genes: bin2.fa_assembly.RAST.CDS.170 and bin2.fa_assembly.RAST.CDS.170_mRNA and bin2.fa_assembly.RAST.CDS.849

3. GTP:alpha-D-mannose-1-phosphate guanylyltransferase, EC 2.7.7.13
   GTP + D-Mannose1-phosphate -> PPi + GDP-mannose  (cytosol)
   Genes: bin2.fa_assembly.RAST.CDS.849

4. GDP:D-mannose-1-phosphate guanylyltransferase, EC 2.7.7.22
   GDP + D-Mannose1-phosphate -> Phosphate + GDP-mannose  (cytosol)
   Genes: bin2.fa_assembly.RAST.CDS.849

Genes: bin2.fa_assembly.RAST.CDS.849, bin2.fa_assembly.RAST.CDS.2589, bin2.fa_assembly.RAST.CDS.2589_mRNA, bin2.fa_assembly.RAST.CDS.170, bin2.fa_assembly.RAST.CDS.170_mRNA

Subsystem: Fructose and mannose metabolism